agita_genomic (mishakula-group/Dechloromonas_agitata_GSM): histamine degradation
Organism: an organism or community that the file does not name
24 reactions and 3 genes.

1. 2,5-dioxopentanoate:NADP+ 5-oxidoreductase (rxn00196_c0), EC 1.2.1.26
   H2O-c0 + NADP-c0 + 2,5-Dioxopentanoate ⇌ 2 H+-c0 + 2-Oxoglutarate-c0 + NADPH-c0  (cytosol)
   Genes: NZ_KI912532_1_1338042_1336603 or NZ_KI912532_1_1972421_1970919

2. 3-aminopropanal:NAD+ oxidoreductase (ALDD22x), EC 1.2.1.5
   2 H+-c0 + NADH-c0 + beta-Alanine-c0 ⇌ H2O-c0 + NAD-c0 + 3-Aminopropanal-c0  (cytosol)
   Genes: NZ_KI912532_1_1338042_1336603 or NZ_KI912532_1_1972421_1970919

3. Acetaldehyde:NAD+ oxidoreductase (ALDD2x), EC 1.2.1.5
   H2O-c0 + NAD-c0 + Acetaldehyde-c0 → 2 H+-c0 + NADH-c0 + Acetate-c0  (cytosol)
   Genes: NZ_KI912532_1_1338042_1336603 or NZ_KI912532_1_1972421_1970919

4. 2-Propyn-1-al:NAD+ oxidoreductase (rxn02106_c0), EC 1.2.1.3, 1.1.1.70
   H2O-c0 + NAD-c0 + 2-Propyn-1-al ⇌ 2 H+-c0 + NADH-c0 + Propynoate  (cytosol)
   Genes: NZ_KI912532_1_1338042_1336603 or NZ_KI912532_1_1972421_1970919

5. 4-Trimethylammoniobutanal:NAD+ 1-oxidoreductase (rxn02350_c0), EC 1.2.1.47
   H2O-c0 + NAD-c0 + 4-Trimethylammoniobutanal ⇌ 2 H+-c0 + NADH-c0 + gamma-butyrobetaine-c0  (cytosol)
   Genes: NZ_KI912532_1_1338042_1336603 or NZ_KI912532_1_1972421_1970919

6. 3,4-Dihydroxyphenylacetaldehyde:NAD+ oxidoreductase (34DHALDD), EC 1.2.1.29
   H2O-c0 + NAD-c0 + Protocatechuatealdehyde-c0 ⇌ 2 H+-c0 + NADH-c0 + Homoprotocatechuate-c0  (cytosol)
   Genes: NZ_KI912532_1_1338042_1336603 or NZ_KI912532_1_1972421_1970919

7. (S)-Methylmalonate semialdehyde:NAD+ oxidoreductase (rxn02729_c0), EC 1.2.1.3, 1.1.1.70
   H2O-c0 + NAD-c0 + 3-Oxo-2-methylpropanoate-c0 ⇌ 2 H+-c0 + NADH-c0 + Methylmalonate-c0  (cytosol)
   Genes: NZ_KI912532_1_1338042_1336603 or NZ_KI912532_1_1972421_1970919

8. Imidazole acetaldehyde:NAD+ oxidoreductase (ALDD20x_1), EC 1.2.1.3, 1.1.1.70
   H2O-c0 + NAD-c0 + Imidazole acetaldehyde-c0 ⇌ 2 H+-c0 + NADH-c0 + 4-Imidazoleacetate-c0  (cytosol)
   Genes: NZ_KI912532_1_1338042_1336603 or NZ_KI912532_1_1972421_1970919

9. 3alpha,7alpha-Dihydroxy-5beta-cholestan-26-al:NAD+ oxidoreductase (rxn03106_c0), EC 1.2.1.3, 1.1.1.70
   H2O-c0 + NAD-c0 + 3alpha,7alpha-Dihydroxy-5beta-cholestan-26-al ⇌ 2 H+-c0 + NADH-c0 + 3alpha,7alpha-Dihydroxy-5beta-cholestanate  (cytosol)
   Genes: NZ_KI912532_1_1338042_1336603 or NZ_KI912532_1_1972421_1970919

10. 3,4-Dihydroxymandelaldehyde:NAD+ oxidoreductase (rxn03335_c0), EC 1.2.1.5
   H2O-c0 + NAD-c0 + 3,4-Dihydroxymandelaldehyde-c0 ⇌ 2 H+-c0 + NADH-c0 + Dihydroxymandelic acid  (cytosol)
   Genes: NZ_KI912532_1_1338042_1336603 or NZ_KI912532_1_1972421_1970919

11. 3-Methoxy-4-hydroxyphenylglycolaldehyde:NAD+ oxidoreductase (rxn03343_c0), EC 1.2.1.5
   H2O-c0 + NAD-c0 + 3-Methoxy-4-hydroxyphenylglycolaldehyde ⇌ 2 H+-c0 + NADH-c0 + Vanillylmandelic acid  (cytosol)
   Genes: NZ_KI912532_1_1338042_1336603 or NZ_KI912532_1_1972421_1970919

12. 5-Hydroxyindoleacetaldehyde:NAD+ oxidoreductase (rxn03354_c0), EC 1.2.1.3, 1.1.1.70
   H2O-c0 + NAD-c0 + 5-Hydroxyindoleacetaldehyde-c0 ⇌ 2 H+-c0 + NADH-c0 + 5-Hydroxyindoleacetate  (cytosol)
   Genes: NZ_KI912532_1_1338042_1336603 or NZ_KI912532_1_1972421_1970919

13. N4-Acetylaminobutanal:NAD+ oxidoreductase (NABTNO), EC 1.2.1.3, 1.1.1.70
   H2O-c0 + NAD-c0 + N4-Acetylaminobutanal-c0 ⇌ 2 H+-c0 + NADH-c0 + 4-Acetamidobutanoate-c0  (cytosol)
   Genes: NZ_KI912532_1_1338042_1336603 or NZ_KI912532_1_1972421_1970919

14. Chloroacetaldehyde:NAD+ oxidoreductase (rxn03598_c0), EC 1.2.1.3, 1.1.1.70
   H2O-c0 + NAD-c0 + 2-Chloroethanal ⇌ 2 H+-c0 + NADH-c0 + Chloroacetic acid  (cytosol)
   Genes: NZ_KI912532_1_1338042_1336603 or NZ_KI912532_1_1972421_1970919

15. Aldehyde:NAD+ oxidoreductase (rxn04234_c0), EC 1.2.1.3, 1.1.1.70
   H2O-c0 + NAD-c0 + Perillaldehyde ⇌ 2 H+-c0 + NADH-c0 + Perillic acid  (cytosol)
   Genes: NZ_KI912532_1_1338042_1336603 or NZ_KI912532_1_1972421_1970919

16. 1-octanal dehydrogenase (NAD+) (ALDD8), EC 1.2.1.3, 1.1.1.70
   H2O-c0 + NAD-c0 + octanal-c0 ⇌ 2 H+-c0 + NADH-c0 + octanoate-c0  (cytosol)
   Genes: NZ_KI912532_1_1338042_1336603 or NZ_KI912532_1_1972421_1970919

17. fatty aldehyde dehydrogenase (rxn19124_c0), EC 1.2.1.3, 1.1.1.70
   H2O-c0 + NAD-c0 + 1-Octanal ⇌ 2 H+-c0 + NADH-c0 + octanoate-c0  (cytosol)
   Genes: NZ_KI912532_1_1338042_1336603 or NZ_KI912532_1_1972421_1970919

18. 3-Butyn-1-al:NAD+ oxidoreductase (rxn33160_c0), EC 1.2.1.3, 1.1.1.70
   H2O-c0 + NAD-c0 + 3-Butyn-1-al ⇌ 2 H+-c0 + NADH-c0 + 3-Butynoate  (cytosol)
   Genes: NZ_KI912532_1_1338042_1336603 or NZ_KI912532_1_1972421_1970919

19. D-Glyceraldehyde:NAD+ oxidoreductase (GLYALDDr), EC 1.2.1.3, 1.1.1.70
   H2O-c0 + NAD-c0 + D-Glyceraldehyde-c0 → 2 H+-c0 + NADH-c0 + Glycerate-c0  (cytosol)
   Genes: NZ_KI912532_1_1338042_1336603 or NZ_KI912532_1_1972421_1970919

20. 4-Aminobutyraldehyde:NAD+ oxidoreductase (4ABUTD), EC 1.2.1.3, 1.1.1.70
   H2O-c0 + NADP-c0 + 4-Aminobutanal-c0 → 2 H+-c0 + NADPH-c0 + GABA-c0  (cytosol)
   Genes: NZ_KI912532_1_1338042_1336603 or NZ_KI912532_1_1972421_1970919

21. Tryptamine:oxygen oxidoreductase(deaminating) (TRYPTAOX), EC 1.4.3.4, 1.4.3.9
   H2O-c0 + O2-c0 + Tryptamine-c0 → H2O2-c0 + NH3-c0 + Indoleacetaldehyde-c0  (cytosol)
   Genes: NZ_KI912532_1_389072_387834

22. Indole-3-acetaldehyde:NAD+ oxidoreductase (ALDD20x), EC 1.2.1.3, 1.1.1.70
   H2O-c0 + NAD-c0 + Indoleacetaldehyde-c0 → 2 H+-c0 + NADH-c0 + Indoleacetate-c0  (cytosol)
   Genes: NZ_KI912532_1_1338042_1336603 or NZ_KI912532_1_1972421_1970919 Closed in the default model.

23. 4-aminobutanal:NAD+ 1-oxidoreductase (ABUTD), EC 1.2.1.3, 1.1.1.70
   H2O-c0 + NAD-c0 + 4-Aminobutanal-c0 → 2 H+-c0 + NADH-c0 + GABA-c0  (cytosol)
   Genes: NZ_KI912532_1_1338042_1336603 or NZ_KI912532_1_1972421_1970919

24. D-Glucuronolactone:NAD+ oxidoreductase (ALDD32), EC 1.2.1.3, 1.1.1.70
   2 H2O-c0 + NAD-c0 + Glucurone-c0 → 3 H+-c0 + NADH-c0 + D-Glucarate-c0  (cytosol)
   Genes: NZ_KI912532_1_1338042_1336603 or NZ_KI912532_1_1972421_1970919